Metabolic pathways - Acidithiobacillus caldus ATCC 51756 (part 3 of 6)
KEGG pathway acz01100
Organism: Acidithiobacillus caldus ATCC 51756 (Prokaryotes > Bacteria > other Pseudomonadota > Acidithiobacillus)
Genes are placed on KEGG's reference pathway by orthology. The organism may not use every step.
Only part of this genome's gene assignments is listed here.

Glycogen biosynthesis, glucose-1P => glycogen/starch (module M00854, complete in this genome):
3. From the substrate of step 1: D-Glucose 1-phosphate <=> ADP-glucose. ATP + D-Glucose 1-phosphate <=> Diphosphate + ADP-glucose (R00948, EC 2.7.7.27). Catalysed by glucose-1-phosphate adenylyltransferase: Acaty_c0540.
4. ADP-glucose <=> Amylose. ADP-glucose + Amylose <=> ADP + Amylose (R02421, EC 2.4.1.21). Catalysed by starch synthase: Acaty_c0411.
5. Amylose <=> Starch (R02110, EC 2.4.1.18). Catalysed by 1,4-alpha-glucan branching enzyme: Acaty_c0366.

Lipoic acid biosynthesis, plants and bacteria, octanoyl-ACP => dihydrolipoyl-E2/H (module M00881, complete in this genome):
1. Octanoyl-[acp] <=> [Lipoyl-carrier protein E2]-N6-octanoyl-L-lysine. Octanoyl-[acp] + Lipoyl-carrier protein E2 <=> [Lipoyl-carrier protein E2]-N6-octanoyl-L-lysine + Acyl-carrier protein (R12427, EC 2.3.1.181). Catalysed by lipoyl(octanoyl) transferase: Acaty_c2221.
2. [Lipoyl-carrier protein E2]-N6-octanoyl-L-lysine <=> Enzyme N6-(dihydrolipoyl)lysine. [Lipoyl-carrier protein E2]-N6-octanoyl-L-lysine + [Fe-S] cluster scaffold protein carrying a [4Fe-4S]2+ cluster + 2 S-Adenosyl-L-methionine + 2 Reduced [2Fe-2S] ferredoxin + 8 H+ <=> Enzyme N6-(dihydrolipoyl)lysine + [Fe-S] cluster scaffold protein + 2 Hydrogen sulfide + 4 Fe2+ + 2 L-Methionine + 2 5'-Deoxyadenosine + 2 Oxidized [2Fe-2S] ferredoxin (R12423, EC 2.8.1.8). Catalysed by lipoyl synthase: Acaty_c2222.
3. From the substrate of step 1: Octanoyl-[acp] <=> [Glycine cleavage system H]-N6-octanoyl-L-lysine. Octanoyl-[acp] + Glycine cleavage system H <=> [Glycine cleavage system H]-N6-octanoyl-L-lysine + Acyl-carrier protein (R12428, EC 2.3.1.181). Catalysed by lipoyl(octanoyl) transferase: Acaty_c2221.
4. [Glycine cleavage system H]-N6-octanoyl-L-lysine <=> Dihydrolipoylprotein. [Glycine cleavage system H]-N6-octanoyl-L-lysine + [Fe-S] cluster scaffold protein carrying a [4Fe-4S]2+ cluster + 2 S-Adenosyl-L-methionine + 2 Reduced [2Fe-2S] ferredoxin + 8 H+ <=> Dihydrolipoylprotein + [Fe-S] cluster scaffold protein + 2 Hydrogen sulfide + 4 Fe2+ + 2 L-Methionine + 2 5'-Deoxyadenosine + 2 Oxidized [2Fe-2S] ferredoxin (R12424, EC 2.8.1.8). Catalysed by lipoyl synthase: Acaty_c2222.

Proline biosynthesis, glutamate => proline (module M00015, complete in this genome):
1. L-Glutamate <=> L-Glutamyl 5-phosphate. ATP + L-Glutamate <=> ADP + L-Glutamyl 5-phosphate (R00239, EC 2.7.2.11). Catalysed by glutamate 5-kinase: Acaty_c0209, Acaty_c1465, Acaty_c2548, Acaty_m0111.
2. L-Glutamyl 5-phosphate <=> L-Glutamate 5-semialdehyde. L-Glutamate 5-semialdehyde + Orthophosphate + NADP+ <=> L-Glutamyl 5-phosphate + NADPH + H+ (R03313, EC 1.2.1.41). Catalysed by glutamate-5-semialdehyde dehydrogenase: Acaty_c0444.
3. L-Glutamate 5-semialdehyde <=> (S)-1-Pyrroline-5-carboxylate. L-Glutamate 5-semialdehyde <=> (S)-1-Pyrroline-5-carboxylate + H2O (R03314). Non-enzymatic.
4. (S)-1-Pyrroline-5-carboxylate <=> L-Proline. L-Proline + NADP+ <=> (S)-1-Pyrroline-5-carboxylate + NADPH + H+ (R01251, EC 1.5.1.2). Catalysed by pyrroline-5-carboxylate reductase: Acaty_c2453.

Phosphatidylcholine (PC) biosynthesis, PE => PC (module M00091, complete in this genome):
1. Phosphatidylethanolamine <=> Phosphatidyl-N-methylethanolamine. S-Adenosyl-L-methionine + Phosphatidylethanolamine <=> S-Adenosyl-L-homocysteine + Phosphatidyl-N-methylethanolamine (R02056, EC 2.1.1.17). Catalysed by phosphatidylethanolamine/phosphatidyl-N-methylethanolamine N-methyltransferase: Acaty_c0326, Acaty_c0539.
2. Phosphatidyl-N-methylethanolamine <=> Phosphatidyl-N-dimethylethanolamine. S-Adenosyl-L-methionine + Phosphatidyl-N-methylethanolamine <=> S-Adenosyl-L-homocysteine + Phosphatidyl-N-dimethylethanolamine (R03424, EC 2.1.1.71). Catalysed by phosphatidylethanolamine/phosphatidyl-N-methylethanolamine N-methyltransferase: Acaty_c0326, Acaty_c0539.
3. Phosphatidyl-N-dimethylethanolamine <=> Phosphatidylcholine. S-Adenosyl-L-methionine + Phosphatidyl-N-dimethylethanolamine <=> S-Adenosyl-L-homocysteine + Phosphatidylcholine (R01320, EC 2.1.1.71). Catalysed by phosphatidylethanolamine/phosphatidyl-N-methylethanolamine N-methyltransferase: Acaty_c0326, Acaty_c0539.

Phosphatidylethanolamine (PE) biosynthesis, PA => PS => PE (module M00093, complete in this genome):
1. Phosphatidate <=> CDP-diacylglycerol. CTP + Phosphatidate <=> Diphosphate + CDP-diacylglycerol (R01799, EC 2.7.7.41). Catalysed by phosphatidate cytidylyltransferase: Acaty_c0829.
2. CDP-diacylglycerol <=> Phosphatidylserine. CDP-diacylglycerol + L-Serine <=> CMP + Phosphatidylserine (R01800, EC 2.7.8.8). Catalysed by CDP-diacylglycerol---serine O-phosphatidyltransferase: Acaty_c1513.
3. Phosphatidylserine <=> Phosphatidylethanolamine. Phosphatidylserine <=> Phosphatidylethanolamine + CO2 (R02055, EC 4.1.1.65). Catalysed by phosphatidylserine decarboxylase: Acaty_c1514.

Arginine biosynthesis, ornithine => arginine (module M00844, complete in this genome):
1. Carbamoyl phosphate + L-Ornithine <=> L-Citrulline. Carbamoyl phosphate + L-Ornithine <=> Orthophosphate + L-Citrulline (R01398, EC 2.1.3.3). Catalysed by ornithine carbamoyltransferase: Acaty_c2291.
2. L-Citrulline + L-Aspartate <=> N-(L-Arginino)succinate. ATP + L-Citrulline + L-Aspartate <=> AMP + Diphosphate + N-(L-Arginino)succinate (R01954, EC 6.3.4.5). Catalysed by argininosuccinate synthase: Acaty_c2292.
3. N-(L-Arginino)succinate <=> L-Arginine + Fumarate. N-(L-Arginino)succinate <=> Fumarate + L-Arginine (R01086, EC 4.3.2.1). Catalysed by argininosuccinate lyase: Acaty_c2554.

GDP-Man biosynthesis, Fru-6P => GDP-Man (module M01000, complete in this genome):
1. D-Fructose 6-phosphate <=> D-Mannose 6-phosphate. D-Mannose 6-phosphate <=> D-Fructose 6-phosphate (R00772, EC 5.3.1.8). Catalysed by mannose-1-phosphate guanylyltransferase / mannose-6-phosphate isomerase: Acaty_c0233, Acaty_c1046.
2. D-Mannose 6-phosphate <=> D-Mannose 1-phosphate (R01818, EC 5.4.2.8). Catalysed by phosphomannomutase: Acaty_c0870.
3. D-Mannose 1-phosphate <=> GDP-mannose. GTP + D-Mannose 1-phosphate <=> Diphosphate + GDP-mannose (R00885, EC 2.7.7.13). Catalysed by mannose-1-phosphate guanylyltransferase / mannose-6-phosphate isomerase: Acaty_c0233, Acaty_c1046.

Glutathione biosynthesis, glutamate => glutathione (module M00118, complete in this genome):
1. L-Glutamate <=> gamma-L-Glutamyl-L-cysteine. ATP + L-Glutamate + L-Cysteine <=> ADP + Orthophosphate + gamma-L-Glutamyl-L-cysteine (R00894, EC 6.3.2.2). Catalysed by glutamate---cysteine ligase: Acaty_c0299.
2. gamma-L-Glutamyl-L-cysteine <=> Glutathione. ATP + gamma-L-Glutamyl-L-cysteine + Glycine <=> ADP + Orthophosphate + Glutathione (R00497, EC 6.3.2.3). Catalysed by glutathione synthase: Acaty_c0298.

Proline degradation, proline => glutamate (module M00970, complete in this genome):
1. L-Proline <=> (S)-1-Pyrroline-5-carboxylate. L-Proline + Quinone <=> (S)-1-Pyrroline-5-carboxylate + Hydroquinone (R01253, EC 1.5.5.2). Catalysed by RHH-type transcriptional regulator, proline utilization regulon repressor / proline dehydrogenase / delta 1-pyrroline-5-carboxylate dehydrogenase: Acaty_c0931.
2. (S)-1-Pyrroline-5-carboxylate <=> L-Glutamate 5-semialdehyde. L-Glutamate 5-semialdehyde <=> (S)-1-Pyrroline-5-carboxylate + H2O (R03314). Non-enzymatic.
3. L-Glutamate 5-semialdehyde <=> L-Glutamate. L-Glutamate 5-semialdehyde + NADP+ + H2O <=> L-Glutamate + NADPH + H+ (R13148, EC 1.2.1.88). Catalysed by RHH-type transcriptional regulator, proline utilization regulon repressor / proline dehydrogenase / delta 1-pyrroline-5-carboxylate dehydrogenase: Acaty_c0931.

UDP-GlcA/GalA biosynthesis, UDP-Glc => UDP-GlcA => UDP-GalA (module M00999, complete in this genome):
1. UDP-glucose <=> UDP-glucuronate. UDP-glucose + H2O + 2 NAD+ <=> UDP-glucuronate + 2 NADH + 2 H+ (R00286, EC 1.1.1.22). Catalysed by UDPglucose 6-dehydrogenase: Acaty_c2135.
2. UDP-glucuronate <=> UDP-D-galacturonate (R01385, EC 5.1.3.6). Catalysed by UDP-glucuronate 4-epimerase: Acaty_c1395.

Tetrahydrofolate biosynthesis, GTP => THF (module M00126, partly present):
1. GTP <=> Formamidopyrimidine nucleoside triphosphate. GTP + H2O <=> Formamidopyrimidine nucleoside triphosphate (R00428, EC 3.5.4.16). Catalysed by GTP cyclohydrolase IB: Acaty_c1982.
2. Formamidopyrimidine nucleoside triphosphate <=> 2,5-Diaminopyrimidine nucleoside triphosphate. Formamidopyrimidine nucleoside triphosphate + H2O <=> 2,5-Diaminopyrimidine nucleoside triphosphate + Formate (R05046, EC 3.5.4.16). Catalysed by GTP cyclohydrolase IB: Acaty_c1982.
3. 2,5-Diaminopyrimidine nucleoside triphosphate <=> 2,5-Diamino-6-(5'-triphosphoryl-3',4'-trihydroxy-2'-oxopentyl)-amino-4-oxopyrimidine (R05048, EC 3.5.4.16). Catalysed by GTP cyclohydrolase IB: Acaty_c1982.
4. 2,5-Diamino-6-(5'-triphosphoryl-3',4'-trihydroxy-2'-oxopentyl)-amino-4-oxopyrimidine <=> 7,8-Dihydroneopterin 3'-triphosphate. 7,8-Dihydroneopterin 3'-triphosphate + H2O <=> 2,5-Diamino-6-(5'-triphosphoryl-3',4'-trihydroxy-2'-oxopentyl)-amino-4-oxopyrimidine (R04639, EC 3.5.4.16). Catalysed by GTP cyclohydrolase IB: Acaty_c1982.
5. 7,8-Dihydroneopterin 3'-triphosphate <=> Dihydroneopterin phosphate. 7,8-Dihydroneopterin 3'-triphosphate + H2O <=> Dihydroneopterin phosphate + Diphosphate (R04638, EC 3.6.1.67). Catalysed by dihydroneopterin triphosphate diphosphatase: Acaty_c2642.
6. Dihydroneopterin phosphate <=> 7,8-Dihydroneopterin. Reaction R04621.
7. 7,8-Dihydroneopterin <=> 6-(Hydroxymethyl)-7,8-dihydropterin. 7,8-Dihydroneopterin <=> Glycolaldehyde + 6-(Hydroxymethyl)-7,8-dihydropterin (R03504, EC 4.1.2.25). Catalysed by 7,8-dihydroneopterin aldolase/epimerase/oxygenase: Acaty_c2622.
8. 6-(Hydroxymethyl)-7,8-dihydropterin <=> 6-Hydroxymethyl-7,8-dihydropterin diphosphate. ATP + 6-(Hydroxymethyl)-7,8-dihydropterin <=> AMP + 6-Hydroxymethyl-7,8-dihydropterin diphosphate (R03503, EC 2.7.6.3). Catalysed by 2-amino-4-hydroxy-6-hydroxymethyldihydropteridine diphosphokinase: Acaty_c1280, Acaty_c2621.
9. From the product of step 7: 6-(Hydroxymethyl)-7,8-dihydropterin <=> Dihydropteroate. 6-(Hydroxymethyl)-7,8-dihydropterin + 4-Aminobenzoate <=> Dihydropteroate + H2O (R03066, EC 2.5.1.15). Catalysed by dihydropteroate synthase: Acaty_c2376.
10. From the product of step 8: 6-Hydroxymethyl-7,8-dihydropterin diphosphate <=> Dihydropteroate. 6-Hydroxymethyl-7,8-dihydropterin diphosphate + 4-Aminobenzoate <=> Diphosphate + Dihydropteroate (R03067, EC 2.5.1.15). Catalysed by dihydropteroate synthase: Acaty_c2376.
11. Dihydropteroate <=> Dihydrofolate. ATP + Dihydropteroate + L-Glutamate <=> ADP + Orthophosphate + Dihydrofolate (R02237, EC 6.3.2.12, 6.3.2.17). Catalysed by dihydrofolate synthase / folylpolyglutamate synthase: Acaty_c1996.
12. Dihydrofolate <=> Tetrahydrofolate. Reaction R00936 or R00939.

Methionine salvage pathway (module M00034, partly present):
1. L-Methionine <=> S-Adenosyl-L-methionine. Orthophosphate + Diphosphate + S-Adenosyl-L-methionine <=> ATP + L-Methionine + H2O (R00177, EC 2.5.1.6). Catalysed by S-adenosylmethionine synthetase: Acaty_c0360.
2. S-Adenosyl-L-methionine <=> S-Adenosylmethioninamine. S-Adenosyl-L-methionine + H+ <=> S-Adenosylmethioninamine + CO2 (R00178, EC 4.1.1.50). Catalysed by S-adenosylmethionine decarboxylase: Acaty_c2551.
3. S-Adenosylmethioninamine <=> 5'-Methylthioadenosine. S-Adenosylmethioninamine + Putrescine <=> 5'-Methylthioadenosine + Spermidine (R01920, EC 2.5.1.16). Catalysed by spermidine synthase: Acaty_c2550.
4. 5'-Methylthioadenosine <=> 5-Methylthio-D-ribose. 5'-Methylthioadenosine + H2O <=> Adenine + 5-Methylthio-D-ribose (R01401, EC 3.2.2.9). Catalysed by adenosylhomocysteine nucleosidase: Acaty_c2079.
5. 5-Methylthio-D-ribose <=> S-Methyl-5-thio-D-ribose 1-phosphate. Reaction R04143.
* Alternative to steps 4-5: 5'-Methylthioadenosine <=> S-Methyl-5-thio-D-ribose 1-phosphate. 5'-Methylthioadenosine + Orthophosphate <=> Adenine + S-Methyl-5-thio-D-ribose 1-phosphate (R01402, EC 2.4.2.28). Catalysed by purine-nucleoside/S-methyl-5'-thioadenosine phosphorylase / adenosine deaminase: Acaty_c2271.
6. S-Methyl-5-thio-D-ribose 1-phosphate <=> S-Methyl-5-thio-D-ribulose 1-phosphate (R04420, EC 5.3.1.23). Catalysed by methylthioribose-1-phosphate isomerase: Acaty_c1150.
7. S-Methyl-5-thio-D-ribulose 1-phosphate <=> 2,3-Diketo-5-methylthiopentyl-1-phosphate. S-Methyl-5-thio-D-ribulose 1-phosphate <=> 2,3-Diketo-5-methylthiopentyl-1-phosphate + H2O (R07392, EC 4.2.1.109). Catalysed by methylthioribulose-1-phosphate dehydratase: Acaty_c2267.
8. 2,3-Diketo-5-methylthiopentyl-1-phosphate <=> 2-Hydroxy-3-keto-5-methylthiopentenyl-1-phosphate (R07393, EC 5.3.2.5). Catalysed by 2,3-diketo-5-methylthiopentyl-1-phosphate enolase: Acaty_c2269.
9. 2-Hydroxy-3-keto-5-methylthiopentenyl-1-phosphate <=> 1,2-Dihydroxy-5-(methylthio)pent-1-en-3-one. 2-Hydroxy-3-keto-5-methylthiopentenyl-1-phosphate + H2O <=> 1,2-Dihydroxy-5-(methylthio)pent-1-en-3-one + Orthophosphate (R07394, EC 3.1.3.87). Catalysed by 2-hydroxy-3-keto-5-methylthiopentenyl-1-phosphate phosphatase: Acaty_c2268.
10. 1,2-Dihydroxy-5-(methylthio)pent-1-en-3-one <=> 4-Methylthio-2-oxobutanoic acid. 1,2-Dihydroxy-5-(methylthio)pent-1-en-3-one + Oxygen <=> 4-Methylthio-2-oxobutanoic acid + Formate (R07364, EC 1.13.11.54). Catalysed by 1,2-dihydroxy-3-keto-5-methylthiopentene dioxygenase: Acaty_c2270.
11. 4-Methylthio-2-oxobutanoic acid => L-Methionine. Reaction R07396 or R12507.

Citrate cycle (TCA cycle, Krebs cycle) (module M00009, partly present):
1. Acetyl-CoA + Oxaloacetate <=> Citrate. Reaction R00351 (Acaty_c0300), as in step 1 of module M00010.
2. Citrate <=> Isocitrate. Reaction R01325 (Acaty_c2280), as in step 2 of module M00010. Then: Reaction R01900 (Acaty_c2280), as in step 2 of module M00010. Alternatively: Reaction R01324 (Acaty_c2280), as in step 2 of module M00010.
3. Isocitrate <=> 2-Oxoglutarate. Reaction R01899 (Acaty_c2279), as in step 3 of module M00010. Then: Reaction R00268 (Acaty_c2279), as in step 3 of module M00010. Alternatively: Reaction R00267 (Acaty_c2279), as in step 3 of module M00010.
4. 2-Oxoglutarate + Enzyme N6-(lipoyl)lysine => [Dihydrolipoyllysine-residue succinyltransferase] S-succinyldihydrolipoyllysine. Reaction R00621 then R03316 or R01700.
5. [Dihydrolipoyllysine-residue succinyltransferase] S-succinyldihydrolipoyllysine => Succinyl-CoA + Enzyme N6-(dihydrolipoyl)lysine. Reaction R02570.
6. Enzyme N6-(dihydrolipoyl)lysine <=> Enzyme N6-(lipoyl)lysine. Enzyme N6-(dihydrolipoyl)lysine + NAD+ <=> Enzyme N6-(lipoyl)lysine + NADH + H+ (R07618, EC 1.8.1.4). Catalysed by dihydrolipoyl dehydrogenase: Acaty_c0306, Acaty_c0986, Acaty_c2119.
7. Succinyl-CoA <=> Succinate. ATP + Succinate + CoA <=> ADP + Orthophosphate + Succinyl-CoA (R00405, EC 6.2.1.5). Catalysed by succinyl-CoA synthetase alpha subunit: Acaty_c2276; succinyl-CoA synthetase beta subunit: Acaty_c2278.
8. Succinate <=> Fumarate. Reaction R02164.
9. Fumarate <=> (S)-Malate. (S)-Malate <=> Fumarate + H2O (R01082, EC 4.2.1.2). Catalysed by fumarate hydratase, class II: Acaty_c0436.
10. (S)-Malate <=> Oxaloacetate. Reaction R00342 or R00361.

Heme biosynthesis, plants and bacteria, glutamate => heme (module M00121, partly present):
1. L-Glutamate <=> L-Glutamyl-tRNA(Glu). tRNA(Glu) + L-Glutamate + ATP <=> L-Glutamyl-tRNA(Glu) + Diphosphate + AMP (R05578, EC 6.1.1.17, 6.1.1.24). Catalysed by glutamyl-tRNA synthetase: Acaty_c2282; nondiscriminating glutamyl-tRNA synthetase: Acaty_c1197.
2. L-Glutamyl-tRNA(Glu) <=> (S)-4-Amino-5-oxopentanoate. L-Glutamyl-tRNA(Glu) + NADPH + H+ <=> (S)-4-Amino-5-oxopentanoate + tRNA(Glu) + NADP+ (R04109, EC 1.2.1.70). Catalysed by glutamyl-tRNA reductase: Acaty_c0491.
3. (S)-4-Amino-5-oxopentanoate <=> 5-Aminolevulinate. 5-Aminolevulinate <=> (S)-4-Amino-5-oxopentanoate (R02272, EC 5.4.3.8). Catalysed by glutamate-1-semialdehyde 2,1-aminomutase: Acaty_c2732.
4. 5-Aminolevulinate <=> Porphobilinogen. 2 5-Aminolevulinate <=> Porphobilinogen + 2 H2O (R00036, EC 4.2.1.24). Catalysed by porphobilinogen synthase: Acaty_c2660.
5. Porphobilinogen <=> Hydroxymethylbilane. 4 Porphobilinogen + H2O <=> Hydroxymethylbilane + 4 Ammonia (R00084, EC 2.5.1.61). Catalysed by hydroxymethylbilane synthase: Acaty_c2658.
6. Hydroxymethylbilane <=> Uroporphyrinogen III. Reaction R03165.
7. Uroporphyrinogen III <=> Coproporphyrinogen III. Uroporphyrinogen III <=> Coproporphyrinogen III + 4 CO2 (R03197, EC 4.1.1.37). Catalysed by uroporphyrinogen decarboxylase: Acaty_c1533.
8. Coproporphyrinogen III <=> Protoporphyrinogen IX. Coproporphyrinogen III + Oxygen <=> Protoporphyrinogen IX + 2 CO2 + 2 H2O (R03220, EC 1.3.3.3). Catalysed by coproporphyrinogen III oxidase: Acaty_c0719. Alternatively: Coproporphyrinogen III + 2 S-Adenosyl-L-methionine <=> Protoporphyrinogen IX + 2 CO2 + 2 L-Methionine + 2 5'-Deoxyadenosine (R06895, EC 1.3.98.3). Catalysed by oxygen-independent coproporphyrinogen III oxidase: Acaty_c2616.
9. Protoporphyrinogen IX <=> Protoporphyrin. Protoporphyrinogen IX + 3 Oxygen <=> Protoporphyrin + 3 Hydrogen peroxide (R03222, EC 1.3.3.4). Catalysed by protoporphyrinogen/coproporphyrinogen III oxidase: Acaty_c1947.
10. Protoporphyrin <=> Heme. Protoporphyrin + Fe2+ <=> Heme + 2 H+ (R00310, EC 4.98.1.1). Catalysed by protoporphyrin/coproporphyrin ferrochelatase: Acaty_c2706.

KDO2-lipid A biosynthesis, Raetz pathway, LpxL-LpxM type (module M00060, partly present):
1. UDP-N-acetyl-alpha-D-glucosamine <=> UDP-3-O-(3-hydroxytetradecanoyl)-N-acetylglucosamine. (3R)-3-Hydroxytetradecanoyl-[acyl-carrier protein] + UDP-N-acetyl-alpha-D-glucosamine <=> Acyl-carrier protein + UDP-3-O-(3-hydroxytetradecanoyl)-N-acetylglucosamine (R04567, EC 2.3.1.129). Catalysed by UDP-N-acetylglucosamine acyltransferase: Acaty_c0836.
2. UDP-3-O-(3-hydroxytetradecanoyl)-N-acetylglucosamine <=> UDP-3-O-(3-hydroxytetradecanoyl)-D-glucosamine. UDP-3-O-(3-hydroxytetradecanoyl)-N-acetylglucosamine + H2O <=> UDP-3-O-(3-hydroxytetradecanoyl)-D-glucosamine + Acetate (R04587, EC 3.5.1.108). Catalysed by UDP-3-O-[3-hydroxymyristoyl] N-acetylglucosamine deacetylase: Acaty_c2493.
3. UDP-3-O-(3-hydroxytetradecanoyl)-D-glucosamine <=> UDP-2,3-bis(3-hydroxytetradecanoyl)glucosamine. UDP-3-O-(3-hydroxytetradecanoyl)-D-glucosamine + (3R)-3-Hydroxytetradecanoyl-[acyl-carrier protein] <=> UDP-2,3-bis(3-hydroxytetradecanoyl)glucosamine + Acyl-carrier protein (R04550, EC 2.3.1.191). Catalysed by UDP-3-O-[3-hydroxymyristoyl] glucosamine N-acyltransferase: Acaty_c0834.
4. UDP-2,3-bis(3-hydroxytetradecanoyl)glucosamine <=> Lipid X. UDP-2,3-bis(3-hydroxytetradecanoyl)glucosamine + H2O <=> UMP + Lipid X (R04549, EC 3.6.1.54). Catalysed by UDP-2,3-diacylglucosamine hydrolase: Acaty_c2288.
5. UDP-2,3-bis(3-hydroxytetradecanoyl)glucosamine + Lipid X <=> Lipid A disaccharide. UDP-2,3-bis(3-hydroxytetradecanoyl)glucosamine + Lipid X <=> UDP + Lipid A disaccharide (R04606, EC 2.4.1.182). Catalysed by lipid-A-disaccharide synthase: Acaty_c0839.
6. Lipid A disaccharide <=> 2,3,2'3'-Tetrakis(3-hydroxytetradecanoyl)-D-glucosaminyl-1,6-beta-D-glucosamine 1,4'-bisphosphate. ATP + Lipid A disaccharide <=> ADP + 2,3,2'3'-Tetrakis(3-hydroxytetradecanoyl)-D-glucosaminyl-1,6-beta-D-glucosamine 1,4'-bisphosphate (R04657, EC 2.7.1.130). Catalysed by tetraacyldisaccharide 4'-kinase: Acaty_c0351.
7. 2,3,2'3'-Tetrakis(3-hydroxytetradecanoyl)-D-glucosaminyl-1,6-beta-D-glucosamine 1,4'-bisphosphate <=> 3-Deoxy-D-manno-octulosonyl-lipid IV(A). 2,3,2'3'-Tetrakis(3-hydroxytetradecanoyl)-D-glucosaminyl-1,6-beta-D-glucosamine 1,4'-bisphosphate + CMP-3-deoxy-D-manno-octulosonate <=> 3-Deoxy-D-manno-octulosonyl-lipid IV(A) + CMP (R04658, EC 2.4.99.12). Catalysed by 3-deoxy-D-manno-octulosonic-acid transferase: Acaty_c0412.
8. 3-Deoxy-D-manno-octulosonyl-lipid IV(A) <=> KDO2-lipid IVA. 3-Deoxy-D-manno-octulosonyl-lipid IV(A) + CMP-3-deoxy-D-manno-octulosonate <=> KDO2-lipid IVA + CMP (R05074, EC 2.4.99.13). Catalysed by 3-deoxy-D-manno-octulosonic-acid transferase: Acaty_c0412.
9. KDO2-lipid IVA <=> Lauroyl-KDO2-lipid IV(A). Dodecanoyl-[acyl-carrier protein] + KDO2-lipid IVA <=> Lauroyl-KDO2-lipid IV(A) + Acyl-carrier protein (R05146, EC 2.3.1.241). Catalysed by Kdo2-lipid IVA lauroyltransferase/acyltransferase: Acaty_c2678.
10. Lauroyl-KDO2-lipid IV(A) <=> KDO2-lipid A. Reaction R05075.

Riboflavin biosynthesis, plants and bacteria, GTP => riboflavin/FMN/FAD (module M00125, partly present):
1. GTP <=> 2,5-Diamino-6-(5-phospho-D-ribosylamino)pyrimidin-4(3H)-one. GTP + 4 H2O <=> Formate + 2,5-Diamino-6-(5-phospho-D-ribosylamino)pyrimidin-4(3H)-one + 2 Orthophosphate (R00425, EC 3.5.4.25). Catalysed by 3,4-dihydroxy 2-butanone 4-phosphate synthase / GTP cyclohydrolase II: Acaty_c0593.
2. 2,5-Diamino-6-(5-phospho-D-ribosylamino)pyrimidin-4(3H)-one <=> 5-Amino-6-(5'-phosphoribosylamino)uracil. 2,5-Diamino-6-(5-phospho-D-ribosylamino)pyrimidin-4(3H)-one + H2O <=> 5-Amino-6-(5'-phosphoribosylamino)uracil + Ammonia (R03459, EC 3.5.4.26). Catalysed by diaminohydroxyphosphoribosylaminopyrimidine deaminase / 5-amino-6-(5-phosphoribosylamino)uracil reductase: Acaty_c0591.
3. 5-Amino-6-(5'-phosphoribosylamino)uracil <=> 5-Amino-6-(5'-phospho-D-ribitylamino)uracil. 5-Amino-6-(5'-phospho-D-ribitylamino)uracil + NADP+ <=> 5-Amino-6-(5'-phosphoribosylamino)uracil + NADPH + H+ (R03458, EC 1.1.1.193). Catalysed by diaminohydroxyphosphoribosylaminopyrimidine deaminase / 5-amino-6-(5-phosphoribosylamino)uracil reductase: Acaty_c0591.
4. 5-Amino-6-(5'-phospho-D-ribitylamino)uracil <=> 5-Amino-6-(1-D-ribitylamino)uracil. Reaction R07280.
5. New starting compound: D-Ribulose 5-phosphate <=> L-3,4-Dihydroxybutan-2-one 4-phosphate. D-Ribulose 5-phosphate <=> L-3,4-Dihydroxybutan-2-one 4-phosphate + Formate (R07281, EC 4.1.99.12). Catalysed by 3,4-dihydroxy 2-butanone 4-phosphate synthase / GTP cyclohydrolase II: Acaty_c0593.
6. 5-Amino-6-(1-D-ribitylamino)uracil + L-3,4-Dihydroxybutan-2-one 4-phosphate <=> 6,7-Dimethyl-8-(D-ribityl)lumazine. 5-Amino-6-(1-D-ribitylamino)uracil + L-3,4-Dihydroxybutan-2-one 4-phosphate <=> 6,7-Dimethyl-8-(D-ribityl)lumazine + 2 H2O + Orthophosphate (R04457, EC 2.5.1.78). Catalysed by 6,7-dimethyl-8-ribityllumazine synthase: Acaty_c0594.
7. 6,7-Dimethyl-8-(D-ribityl)lumazine <=> Riboflavin. 2 6,7-Dimethyl-8-(D-ribityl)lumazine <=> Riboflavin + 5-Amino-6-(1-D-ribitylamino)uracil (R00066, EC 2.5.1.9). Catalysed by riboflavin synthase: Acaty_c0592.
8. Riboflavin <=> FMN. ATP + Riboflavin <=> ADP + FMN (R00549, EC 2.7.1.26). Catalysed by riboflavin kinase / FMN adenylyltransferase: Acaty_c1484.
9. FMN <=> FAD. ATP + FMN <=> Diphosphate + FAD (R00161, EC 2.7.7.2). Catalysed by riboflavin kinase / FMN adenylyltransferase: Acaty_c1484.

Methionine biosynthesis, aspartate => homoserine => methionine (module M00017, partly present):
1. L-Aspartate <=> 4-Phospho-L-aspartate. Reaction R00480 (Acaty_c2289), as in step 1 of module M00016.
2. 4-Phospho-L-aspartate <=> L-Aspartate 4-semialdehyde. Reaction R02291 (Acaty_c2003), as in step 2 of module M00016.
3. L-Aspartate 4-semialdehyde <=> L-Homoserine. Reaction R01773 (Acaty_c0337), as in step 3 of module M00018. Alternatively: Reaction R01775 (Acaty_c0337), as in step 3 of module M00018.
4. L-Homoserine <=> O-Succinyl-L-homoserine. Succinyl-CoA + L-Homoserine <=> CoA + O-Succinyl-L-homoserine (R01777, EC 2.3.1.46). Catalysed by homoserine O-acetyltransferase/O-succinyltransferase: Acaty_c2522.
5. O-Succinyl-L-homoserine <=> L-Cystathionine. Reaction R03260.
6. From the product of step 3: L-Homoserine <=> O-Phospho-L-homoserine. Reaction R01771 (Acaty_c2557), as in step 4 of module M00018.
7. O-Phospho-L-homoserine <=> L-Cystathionine. Reaction R13363.
8. L-Cystathionine <=> L-Homocysteine. L-Cystathionine + H2O <=> L-Homocysteine + Ammonia + Pyruvate (R01286, EC 4.4.1.13). Catalysed by cysteine-S-conjugate beta-lyase: Acaty_c2479.
9. L-Homocysteine <=> L-Methionine. 5-Methyltetrahydropteroyltri-L-glutamate + L-Homocysteine <=> Tetrahydropteroyltri-L-glutamate + L-Methionine (R04405, EC 2.1.1.14). Catalysed by 5-methyltetrahydropteroyltriglutamate--homocysteine methyltransferase: Acaty_c2526.

C5 isoprenoid biosynthesis, non-mevalonate pathway (module M00096, partly present):
1. D-Glyceraldehyde 3-phosphate + Pyruvate <=> 1-Deoxy-D-xylulose 5-phosphate. Pyruvate + D-Glyceraldehyde 3-phosphate <=> 1-Deoxy-D-xylulose 5-phosphate + CO2 (R05636, EC 2.2.1.7). Catalysed by 1-deoxy-D-xylulose-5-phosphate synthase: Acaty_c1983.
2. 1-Deoxy-D-xylulose 5-phosphate <=> 2-C-Methyl-D-erythritol 4-phosphate. 2-C-Methyl-D-erythritol 4-phosphate + NADP+ <=> 1-Deoxy-D-xylulose 5-phosphate + NADPH + H+ (R05688, EC 1.1.1.267). Catalysed by 1-deoxy-D-xylulose-5-phosphate reductoisomerase: Acaty_c0830.
3. 2-C-Methyl-D-erythritol 4-phosphate <=> 4-(Cytidine 5'-diphospho)-2-C-methyl-D-erythritol. 2-C-Methyl-D-erythritol 4-phosphate + CTP <=> 4-(Cytidine 5'-diphospho)-2-C-methyl-D-erythritol + Diphosphate (R05633, EC 2.7.7.60). Catalysed by 2-C-methyl-D-erythritol 4-phosphate cytidylyltransferase: Acaty_c2328.
4. 4-(Cytidine 5'-diphospho)-2-C-methyl-D-erythritol <=> 2-Phospho-4-(cytidine 5'-diphospho)-2-C-methyl-D-erythritol. 4-(Cytidine 5'-diphospho)-2-C-methyl-D-erythritol + ATP <=> 2-Phospho-4-(cytidine 5'-diphospho)-2-C-methyl-D-erythritol + ADP (R05634, EC 2.7.1.148). Catalysed by 4-diphosphocytidyl-2-C-methyl-D-erythritol kinase: Acaty_c0487.
5. 2-Phospho-4-(cytidine 5'-diphospho)-2-C-methyl-D-erythritol <=> 2-C-Methyl-D-erythritol 2,4-cyclodiphosphate. 2-Phospho-4-(cytidine 5'-diphospho)-2-C-methyl-D-erythritol <=> 2-C-Methyl-D-erythritol 2,4-cyclodiphosphate + CMP (R05637, EC 4.6.1.12). Catalysed by 2-C-methyl-D-erythritol 2,4-cyclodiphosphate synthase: Acaty_c2327.
6. 2-C-Methyl-D-erythritol 2,4-cyclodiphosphate <=> 1-Hydroxy-2-methyl-2-butenyl 4-diphosphate. 2-C-Methyl-D-erythritol 2,4-cyclodiphosphate + 2 Reduced ferredoxin <=> 1-Hydroxy-2-methyl-2-butenyl 4-diphosphate + H2O + 2 Oxidized ferredoxin (R08689, EC 1.17.7.1). Catalysed by (E)-4-hydroxy-3-methylbut-2-enyl-diphosphate synthase: Acaty_c1136. Alternatively: 1-Hydroxy-2-methyl-2-butenyl 4-diphosphate + H2O + Oxidized flavodoxin <=> 2-C-Methyl-D-erythritol 2,4-cyclodiphosphate + Reduced flavodoxin (R10859, EC 1.17.7.3). Catalysed by (E)-4-hydroxy-3-methylbut-2-enyl-diphosphate synthase: Acaty_c1136.
7. 1-Hydroxy-2-methyl-2-butenyl 4-diphosphate <=> Isopentenyl diphosphate. 1-Hydroxy-2-methyl-2-butenyl 4-diphosphate + 2 Reduced ferredoxin + 2 H+ <=> Isopentenyl diphosphate + 2 Oxidized ferredoxin + H2O (R05884, EC 1.17.7.4). Catalysed by 4-hydroxy-3-methylbut-2-en-1-yl diphosphate reductase: Acaty_c0062.
8. Isopentenyl diphosphate <=> Dimethylallyl diphosphate. Reaction R01123.

Heme biosynthesis, bacteria, glutamyl-tRNA => coproporphyrin III => heme (module M00926, partly present):
1. L-Glutamyl-tRNA(Glu) <=> (S)-4-Amino-5-oxopentanoate. Reaction R04109 (Acaty_c0491), as in step 2 of module M00121.
2. (S)-4-Amino-5-oxopentanoate <=> 5-Aminolevulinate. Reaction R02272 (Acaty_c2732), as in step 3 of module M00121.
3. 5-Aminolevulinate <=> Porphobilinogen. Reaction R00036 (Acaty_c2660), as in step 4 of module M00121.
4. Porphobilinogen <=> Hydroxymethylbilane. Reaction R00084 (Acaty_c2658), as in step 5 of module M00121.
5. Hydroxymethylbilane <=> Uroporphyrinogen III. Reaction R03165.
6. Uroporphyrinogen III <=> Coproporphyrinogen III. Reaction R03197 (Acaty_c1533), as in step 7 of module M00121.
7. Coproporphyrinogen III <=> Coproporphyrin III. Coproporphyrinogen III + 3 Oxygen <=> Coproporphyrin III + 3 Hydrogen peroxide (R04178, EC 1.3.3.15). Catalysed by protoporphyrinogen/coproporphyrinogen III oxidase: Acaty_c1947.
8. Coproporphyrin III <=> Fe-coproporphyrin III. Fe-coproporphyrin III + 2 H+ <=> Coproporphyrin III + Fe2+ (R11329, EC 4.99.1.9). Catalysed by protoporphyrin/coproporphyrin ferrochelatase: Acaty_c2706.
9. Fe-coproporphyrin III <=> Heme. Reaction R11522.

PreQ1 biosynthesis, GTP => 7-Aminomethyl-7-deazaguanine (module M00988, partly present):
1. GTP <=> Formamidopyrimidine nucleoside triphosphate. Reaction R00428 (Acaty_c1982), as in step 1 of module M00126.
2. Formamidopyrimidine nucleoside triphosphate <=> 2,5-Diaminopyrimidine nucleoside triphosphate. Reaction R05046 (Acaty_c1982), as in step 2 of module M00126.
